Pathway: Viral life cycle - HIV-1 - Escherichia coli O17:K52:H18 UMN026 (ExPEC)
KEGG pathway eum03250
Organism: Escherichia coli O17:K52:H18 UMN026 (ExPEC) (Prokaryotes > Bacteria > Enterobacteria > Escherichia)
Projected from a reference pathway through KEGG orthologs, so not all of it need apply to this organism.
Class: Genetic Information Processing > Information processing in viruses

[Genes]
- ppiA (ECUMN_3826): peptidyl-prolyl cis-trans isomerase A (rotamase A) [K03767; EC 5.2.1.8]
